Tyrosine, Tryptophan, and Phenylalanine Metabolism in Klebsiella pneumoniae strain iKP_SP1188
Subsystem of iYL1228 strain model iKP_SP1188, a genome-scale metabolic model of Klebsiella pneumoniae strain iKP_SP1188. It holds 21 reactions and 24 genes.

1. 3-deoxy-D-arabino-heptulosonate 7-phosphate synthetase, EC 2.5.1.54
   D-Erythrose 4-phosphate + H2O + Phosphoenolpyruvate -> 2-Dehydro-3-deoxy-D-arabino-heptonate 7-phosphate + Phosphate  (cytosol)
   Genes: KPSP_03668 or KPSP_02623 or KPSP_03970

2. 3-dehydroquinate synthase, EC 4.2.3.4
   2-Dehydro-3-deoxy-D-arabino-heptonate 7-phosphate -> 3-Dehydroquinate + Phosphate  (cytosol)
   Genes: KPSP_04378

3. 3-dehydroquinate dehydratase, irreversible, EC 4.2.1.10
   3-Dehydroquinate -> 3-Dehydroshikimate + H2O  (cytosol)
   Genes: KPSP_02477

4. Shikimate dehydrogenase, EC 1.1.1.25, 1.1.1.282
   3-Dehydroshikimate + H+ + NADPH <-> NADP+ + Shikimate  (cytosol)
   Genes: KPSP_04802 or KPSP_02479

5. Shikimate kinase, EC 2.7.1.71
   ATP C10H12N5O13P3 + Shikimate -> ADP C10H12N5O10P2 + H+ + Shikimate 5-phosphate  (cytosol)
   Genes: KPSP_04379 or KPSP_00048

6. 3-phosphoshikimate 1-carboxyvinyltransferase, EC 2.5.1.19
   Phosphoenolpyruvate + Shikimate 5-phosphate <-> 5-O-(1-Carboxyvinyl)-3-phosphoshikimate + Phosphate  (cytosol)
   Genes: KPSP_04260

7. Chorismate synthase, EC 4.2.3.5
   5-O-(1-Carboxyvinyl)-3-phosphoshikimate -> Chorismate + Phosphate  (cytosol)
   Genes: KPSP_00676

8. Anthranilate synthase, EC 4.1.3.27
   Chorismate + L-Glutamine -> Anthranilate + L-Glutamate + H+ + Pyruvate  (cytosol)
   Genes: KPSP_01838 and KPSP_01839

9. Acetyl-CoA:anthranilate acetyltransferase
   Acetyl-CoA + Anthranilate -> N-Acetylanthranilate + CoA  (cytosol)
   Genes: KPSP_01108

10. Anthranilate phosphoribosyltransferase, EC 2.4.2.18
   Anthranilate + 5-Phospho-alpha-D-ribose 1-diphosphate -> Diphosphate + N-(5-Phospho-D-ribosyl)anthranilate  (cytosol)
   Genes: KPSP_01838

11. Phosphoribosylanthranilate isomerase (irreversible), EC 5.3.1.24
   N-(5-Phospho-D-ribosyl)anthranilate -> 1-(2-Carboxyphenylamino)-1-deoxy-D-ribulose 5-phosphate  (cytosol)
   Genes: KPSP_01837

12. Indole-3-glycerol-phosphate synthase, EC 4.1.1.48
   1-(2-Carboxyphenylamino)-1-deoxy-D-ribulose 5-phosphate + H+ -> C'-(3-Indolyl)-glycerol 3-phosphate + CO2 + H2O  (cytosol)
   Genes: KPSP_01837

13. Tryptophan synthase (indoleglycerol phosphate), EC 4.2.1.20
   C'-(3-Indolyl)-glycerol 3-phosphate + L-Serine -> Glyceraldehyde 3-phosphate + H2O + L-Tryptophan  (cytosol)
   Genes: KPSP_01836 and KPSP_01835

14. Tryptophan synthase (indoleglycerol phosphate), EC 4.1.2.8, 4.2.1.20
   C'-(3-Indolyl)-glycerol 3-phosphate -> Glyceraldehyde 3-phosphate + Indole  (cytosol)
   Genes: KPSP_01836 and KPSP_01835

15. Tryptophan synthase (indole), EC 4.2.1.122, 4.2.1.20
   Indole + L-Serine -> H2O + L-Tryptophan  (cytosol)
   Genes: KPSP_01836 and KPSP_01835

16. Phenylalanine transaminase, EC 2.6.1.1, 2.6.1.5, 2.6.1.57
   2-Oxoglutarate + L-Phenylalanine <-> L-Glutamate + Phenylpyruvate  (cytosol)
   Genes: KPSP_00377 or KPSP_04240 or KPSP_02834 or KPSP_03874

17. Tyrosine transaminase, EC 2.6.1.1, 2.6.1.5, 2.6.1.57
   2-Oxoglutarate + L-Tyrosine <-> 3-(4-Hydroxyphenyl)pyruvate + L-Glutamate  (cytosol)
   Genes: KPSP_02834 or KPSP_00377 or KPSP_04240

18. Chorismate mutase, EC 5.4.99.5
   Chorismate -> Prephenate  (cytosol)
   Genes: KPSP_03665 or KPSP_03667

19. Prephenate dehydrogenase, EC 1.3.1.12
   NAD+ + Prephenate -> 3-(4-Hydroxyphenyl)pyruvate + CO2 + NADH  (cytosol)
   Genes: KPSP_03667

20. Prephenate dehydratase, EC 4.2.1.51, 4.2.1.91
   H+ + Prephenate -> CO2 + H2O + Phenylpyruvate  (cytosol)
   Genes: KPSP_03665

21. Phospho-L-tyrosine phosphatase (periplasmic)
   H2O + Phosphotyrosine -> Phosphate + L-Tyrosine  (periplasm)
   Genes: KPSP_02835